linoleate biosynthesis II (animals) in an organism or community that the file does not name
Subsystem of Mada106 (Talon-Jost/SynCom), a genome-scale metabolic model of an organism or community that the file does not name. It holds 33 reactions and 4 genes.

1. Butanoate:CoA ligase (AMP-forming), EC 6.2.1.3
   ATP + CoA + Butyrate → PPi + H+ + AMP + Butyryl-CoA  (cytosol)
   Genes: gnl_DSMZ_unitig_0_quiver_consensus_1199479_1197977 or gnl_DSMZ_unitig_0_quiver_consensus_1282971_1281625 or gnl_DSMZ_unitig_0_quiver_consensus_502272_503708 or gnl_DSMZ_unitig_0_quiver_consensus_905766_904294
   KEGG R01176; MetaNetX MNXR106852

2. Palmitate:CoA ligase (AMP-forming), EC 6.2.1.3
   ATP + CoA + Palmitate → PPi + H+ + AMP + Palmitoyl-CoA  (cytosol)
   Genes: gnl_DSMZ_unitig_0_quiver_consensus_1199479_1197977 or gnl_DSMZ_unitig_0_quiver_consensus_1282971_1281625 or gnl_DSMZ_unitig_0_quiver_consensus_502272_503708 or gnl_DSMZ_unitig_0_quiver_consensus_905766_904294
   KEGG R01280; MetaNetX MNXR99153

3. FACOAL140(ISO), EC 6.2.1.3
   ATP + CoA + fa1 → PPi + AMP + fa1coa  (cytosol)
   Genes: gnl_DSMZ_unitig_0_quiver_consensus_1199479_1197977 or gnl_DSMZ_unitig_0_quiver_consensus_1282971_1281625 or gnl_DSMZ_unitig_0_quiver_consensus_502272_503708 or gnl_DSMZ_unitig_0_quiver_consensus_905766_904294

4. FACOAL150(anteiso), EC 6.2.1.3
   ATP + CoA + fa4 → PPi + AMP + fa4coa  (cytosol)
   Genes: gnl_DSMZ_unitig_0_quiver_consensus_1199479_1197977 or gnl_DSMZ_unitig_0_quiver_consensus_1282971_1281625 or gnl_DSMZ_unitig_0_quiver_consensus_502272_503708 or gnl_DSMZ_unitig_0_quiver_consensus_905766_904294

5. FACOAL150(ISO), EC 6.2.1.3
   ATP + CoA + fa3 → PPi + AMP + fa3coa  (cytosol)
   Genes: gnl_DSMZ_unitig_0_quiver_consensus_1199479_1197977 or gnl_DSMZ_unitig_0_quiver_consensus_1282971_1281625 or gnl_DSMZ_unitig_0_quiver_consensus_502272_503708 or gnl_DSMZ_unitig_0_quiver_consensus_905766_904294

6. FACOAL160(ISO), EC 6.2.1.3
   ATP + CoA + fa6 → PPi + AMP + fa6coa  (cytosol)
   Genes: gnl_DSMZ_unitig_0_quiver_consensus_1199479_1197977 or gnl_DSMZ_unitig_0_quiver_consensus_1282971_1281625 or gnl_DSMZ_unitig_0_quiver_consensus_502272_503708 or gnl_DSMZ_unitig_0_quiver_consensus_905766_904294

7. FACOAL170(anteiso), EC 6.2.1.3
   ATP + CoA + fa12 → PPi + AMP + fa12coa  (cytosol)
   Genes: gnl_DSMZ_unitig_0_quiver_consensus_1199479_1197977 or gnl_DSMZ_unitig_0_quiver_consensus_1282971_1281625 or gnl_DSMZ_unitig_0_quiver_consensus_502272_503708 or gnl_DSMZ_unitig_0_quiver_consensus_905766_904294

8. FACOAL170(ISO), EC 6.2.1.3
   ATP + CoA + fa11 → PPi + AMP + fa11coa  (cytosol)
   Genes: gnl_DSMZ_unitig_0_quiver_consensus_1199479_1197977 or gnl_DSMZ_unitig_0_quiver_consensus_1282971_1281625 or gnl_DSMZ_unitig_0_quiver_consensus_502272_503708 or gnl_DSMZ_unitig_0_quiver_consensus_905766_904294

9. acyl-coenzyme A ligase, EC 6.2.1.3
   ATP + CoA + Myristic acid → PPi + H+ + AMP + Myristoyl-CoA  (cytosol)
   Genes: gnl_DSMZ_unitig_0_quiver_consensus_1199479_1197977 or gnl_DSMZ_unitig_0_quiver_consensus_1282971_1281625 or gnl_DSMZ_unitig_0_quiver_consensus_502272_503708 or gnl_DSMZ_unitig_0_quiver_consensus_905766_904294

10. fatty-acid-CoA ligase (decanoate transport via vectoral Co-A coupling), EC 6.2.1.3
   ATP [cytosol] + CoA [cytosol] + H+ [extracellular space] + Decanoate [extracellular space] → PPi [cytosol] + 2 H+ [cytosol] + AMP [cytosol] + Decanoyl-CoA [cytosol]
   Genes: gnl_DSMZ_unitig_0_quiver_consensus_1199479_1197977 or gnl_DSMZ_unitig_0_quiver_consensus_1282971_1281625 or gnl_DSMZ_unitig_0_quiver_consensus_502272_503708 or gnl_DSMZ_unitig_0_quiver_consensus_905766_904294

11. fatty-acid-CoA ligase (dodecanoate transport via vectoral Co-A coupling), EC 6.2.1.3
   ATP [cytosol] + CoA [cytosol] + H+ [extracellular space] + ddca [extracellular space] → PPi [cytosol] + 2 H+ [cytosol] + AMP [cytosol] + Lauroyl-CoA [cytosol]
   Genes: gnl_DSMZ_unitig_0_quiver_consensus_1199479_1197977 or gnl_DSMZ_unitig_0_quiver_consensus_1282971_1281625 or gnl_DSMZ_unitig_0_quiver_consensus_502272_503708 or gnl_DSMZ_unitig_0_quiver_consensus_905766_904294

12. fatty-acid-CoA ligase (tetradecanoate transport via vectoral Co-A coupling), EC 6.2.1.3
   ATP [cytosol] + CoA [cytosol] + H+ [extracellular space] + Myristic acid [extracellular space] → PPi [cytosol] + 2 H+ [cytosol] + AMP [cytosol] + Myristoyl-CoA [cytosol]
   Genes: gnl_DSMZ_unitig_0_quiver_consensus_1199479_1197977 or gnl_DSMZ_unitig_0_quiver_consensus_1282971_1281625 or gnl_DSMZ_unitig_0_quiver_consensus_502272_503708 or gnl_DSMZ_unitig_0_quiver_consensus_905766_904294

13. fatty-acid-CoA ligase (tetradecenoate transport via vectoral Co-A coupling), EC 6.2.1.3
   ATP [cytosol] + CoA [cytosol] + H+ [extracellular space] + tetradecenoate [extracellular space] → PPi [cytosol] + H+ [cytosol] + AMP [cytosol] + Tetradecenoyl-CoA [cytosol]
   Genes: gnl_DSMZ_unitig_0_quiver_consensus_1199479_1197977 or gnl_DSMZ_unitig_0_quiver_consensus_1282971_1281625 or gnl_DSMZ_unitig_0_quiver_consensus_502272_503708 or gnl_DSMZ_unitig_0_quiver_consensus_905766_904294

14. fatty-acid-CoA ligase (hexadecanoate transport via vectoral Co-A coupling), EC 6.2.1.3
   ATP [cytosol] + CoA [cytosol] + H+ [extracellular space] + Palmitate [extracellular space] → PPi [cytosol] + 2 H+ [cytosol] + AMP [cytosol] + Palmitoyl-CoA [cytosol]
   Genes: gnl_DSMZ_unitig_0_quiver_consensus_1199479_1197977 or gnl_DSMZ_unitig_0_quiver_consensus_1282971_1281625 or gnl_DSMZ_unitig_0_quiver_consensus_502272_503708 or gnl_DSMZ_unitig_0_quiver_consensus_905766_904294

15. fatty-acid-CoA ligase (hexadecenoate transport via vectoral Co-A coupling), EC 6.2.1.3
   ATP [cytosol] + CoA [cytosol] + H+ [extracellular space] + hexadecenoate [extracellular space] → PPi [cytosol] + H+ [cytosol] + AMP [cytosol] + Hexadecenoyl-CoA [cytosol]
   Genes: gnl_DSMZ_unitig_0_quiver_consensus_1199479_1197977 or gnl_DSMZ_unitig_0_quiver_consensus_1282971_1281625 or gnl_DSMZ_unitig_0_quiver_consensus_502272_503708 or gnl_DSMZ_unitig_0_quiver_consensus_905766_904294

16. fatty-acid-CoA ligase (octadecanoate transport via vectoral Co-A coupling), EC 6.2.1.3
   ATP [cytosol] + CoA [cytosol] + H+ [extracellular space] + ocdca [extracellular space] → PPi [cytosol] + 2 H+ [cytosol] + AMP [cytosol] + strcoa [cytosol]
   Genes: gnl_DSMZ_unitig_0_quiver_consensus_1199479_1197977 or gnl_DSMZ_unitig_0_quiver_consensus_1282971_1281625 or gnl_DSMZ_unitig_0_quiver_consensus_502272_503708 or gnl_DSMZ_unitig_0_quiver_consensus_905766_904294

17. fatty-acid-CoA ligase (octadecenoate transport via vectoral Co-A coupling), EC 6.2.1.3
   ATP [cytosol] + CoA [cytosol] + H+ [extracellular space] + octadecenoate [extracellular space] → PPi [cytosol] + H+ [cytosol] + AMP [cytosol] + Octadecenoyl-CoA [cytosol]
   Genes: gnl_DSMZ_unitig_0_quiver_consensus_1199479_1197977 or gnl_DSMZ_unitig_0_quiver_consensus_1282971_1281625 or gnl_DSMZ_unitig_0_quiver_consensus_502272_503708 or gnl_DSMZ_unitig_0_quiver_consensus_905766_904294

18. fatty-acid-CoA ligase (hexanoate transport via vectoral Co-A coupling), EC 6.2.1.3
   ATP [cytosol] + CoA [cytosol] + H+ [extracellular space] + Hexanoate [extracellular space] → PPi [cytosol] + 2 H+ [cytosol] + AMP [cytosol] + Hexanoyl-CoA [cytosol]
   Genes: gnl_DSMZ_unitig_0_quiver_consensus_1199479_1197977 or gnl_DSMZ_unitig_0_quiver_consensus_1282971_1281625 or gnl_DSMZ_unitig_0_quiver_consensus_502272_503708 or gnl_DSMZ_unitig_0_quiver_consensus_905766_904294

19. fatty-acid-CoA ligase (octanoate transport via vectoral Co-A coupling), EC 6.2.1.3
   ATP [cytosol] + CoA [cytosol] + H+ [extracellular space] + octanoate [extracellular space] → PPi [cytosol] + 2 H+ [cytosol] + AMP [cytosol] + Octanoyl-CoA [cytosol]
   Genes: gnl_DSMZ_unitig_0_quiver_consensus_1199479_1197977 or gnl_DSMZ_unitig_0_quiver_consensus_1282971_1281625 or gnl_DSMZ_unitig_0_quiver_consensus_502272_503708 or gnl_DSMZ_unitig_0_quiver_consensus_905766_904294

20. octanoyl-CoA ligase, EC 6.2.1.3
   ATP + CoA + octanoate → PPi + H+ + AMP + Octanoyl-CoA  (cytosol)
   Genes: gnl_DSMZ_unitig_0_quiver_consensus_1199479_1197977 or gnl_DSMZ_unitig_0_quiver_consensus_1282971_1281625 or gnl_DSMZ_unitig_0_quiver_consensus_502272_503708 or gnl_DSMZ_unitig_0_quiver_consensus_905766_904294
   MetaNetX MNXR99205

21. fatty-acid--CoA ligase (octadecynoate), EC 6.2.1.3
   ATP + CoA + octadecynoate → PPi + AMP + Octadecynoyl-CoA  (cytosol)
   Genes: gnl_DSMZ_unitig_0_quiver_consensus_1199479_1197977 or gnl_DSMZ_unitig_0_quiver_consensus_1282971_1281625 or gnl_DSMZ_unitig_0_quiver_consensus_502272_503708 or gnl_DSMZ_unitig_0_quiver_consensus_905766_904294

22. acyl-coenzyme A ligase, EC 6.2.1.3
   ATP + CoA + ocdca → PPi + H+ + AMP + strcoa  (cytosol)
   Genes: gnl_DSMZ_unitig_0_quiver_consensus_1199479_1197977 or gnl_DSMZ_unitig_0_quiver_consensus_1282971_1281625 or gnl_DSMZ_unitig_0_quiver_consensus_502272_503708 or gnl_DSMZ_unitig_0_quiver_consensus_905766_904294
   MetaNetX MNXR99164

23. acyl-coenzyme A ligase, EC 6.2.1.3
   ATP + CoA + ddca → PPi + H+ + AMP + Lauroyl-CoA  (cytosol)
   Genes: gnl_DSMZ_unitig_0_quiver_consensus_1199479_1197977 or gnl_DSMZ_unitig_0_quiver_consensus_1282971_1281625 or gnl_DSMZ_unitig_0_quiver_consensus_502272_503708 or gnl_DSMZ_unitig_0_quiver_consensus_905766_904294
   MetaNetX MNXR120051

24. fatty-acid--CoA ligase (decanoate), peroxisomal, EC 6.2.1.3
   ATP + CoA + Decanoate → PPi + H+ + AMP + Decanoyl-CoA  (cytosol)
   Genes: gnl_DSMZ_unitig_0_quiver_consensus_1199479_1197977 or gnl_DSMZ_unitig_0_quiver_consensus_1282971_1281625 or gnl_DSMZ_unitig_0_quiver_consensus_502272_503708 or gnl_DSMZ_unitig_0_quiver_consensus_905766_904294
   MetaNetX MNXR118203

25. fatty-acid--CoA ligase (Iso-C16:1), EC 6.2.1.3
   ATP + CoA + Fatty acid (Iso-C16:1) ⇌ PPi + H+ + AMP + Iso-C16:1 CoA  (cytosol)
   Genes: gnl_DSMZ_unitig_0_quiver_consensus_1199479_1197977 or gnl_DSMZ_unitig_0_quiver_consensus_1282971_1281625 or gnl_DSMZ_unitig_0_quiver_consensus_502272_503708 or gnl_DSMZ_unitig_0_quiver_consensus_905766_904294

26. fatty-acid--CoA ligase (anteiso-C17:1), EC 6.2.1.3
   ATP + CoA + Fatty acid (Anteiso-C17:1) ⇌ PPi + H+ + AMP + Anteiso-C17:1 CoA  (cytosol)
   Genes: gnl_DSMZ_unitig_0_quiver_consensus_1199479_1197977 or gnl_DSMZ_unitig_0_quiver_consensus_1282971_1281625 or gnl_DSMZ_unitig_0_quiver_consensus_502272_503708 or gnl_DSMZ_unitig_0_quiver_consensus_905766_904294

27. fatty-acid--CoA ligase (Iso-C17:1), EC 6.2.1.3
   ATP + CoA + Fatty acid (Iso-C17:1) ⇌ PPi + H+ + AMP + Iso-C17:1 CoA  (cytosol)
   Genes: gnl_DSMZ_unitig_0_quiver_consensus_1199479_1197977 or gnl_DSMZ_unitig_0_quiver_consensus_1282971_1281625 or gnl_DSMZ_unitig_0_quiver_consensus_502272_503708 or gnl_DSMZ_unitig_0_quiver_consensus_905766_904294

28. fatty-acid--CoA ligase (Iso-C14:0), EC 6.2.1.3
   ATP + CoA + fa1 → PPi + AMP + Iso-C14:0 CoA  (cytosol)
   Genes: gnl_DSMZ_unitig_0_quiver_consensus_1199479_1197977 or gnl_DSMZ_unitig_0_quiver_consensus_1282971_1281625 or gnl_DSMZ_unitig_0_quiver_consensus_502272_503708 or gnl_DSMZ_unitig_0_quiver_consensus_905766_904294

29. fatty-acid--CoA ligase (anteiso-C15:0), EC 6.2.1.3
   ATP + CoA + fa4 → PPi + AMP + Anteiso-C15:0 CoA  (cytosol)
   Genes: gnl_DSMZ_unitig_0_quiver_consensus_1199479_1197977 or gnl_DSMZ_unitig_0_quiver_consensus_1282971_1281625 or gnl_DSMZ_unitig_0_quiver_consensus_502272_503708 or gnl_DSMZ_unitig_0_quiver_consensus_905766_904294

30. fatty-acid--CoA ligase (Iso-C15:0), EC 6.2.1.3
   ATP + CoA + fa3 → PPi + AMP + Iso-C15:0 CoA  (cytosol)
   Genes: gnl_DSMZ_unitig_0_quiver_consensus_1199479_1197977 or gnl_DSMZ_unitig_0_quiver_consensus_1282971_1281625 or gnl_DSMZ_unitig_0_quiver_consensus_502272_503708 or gnl_DSMZ_unitig_0_quiver_consensus_905766_904294

31. fatty-acid--CoA ligase (Iso-C16:0), EC 6.2.1.3
   ATP + CoA + fa6 → PPi + AMP + Iso-C16:0 CoA  (cytosol)
   Genes: gnl_DSMZ_unitig_0_quiver_consensus_1199479_1197977 or gnl_DSMZ_unitig_0_quiver_consensus_1282971_1281625 or gnl_DSMZ_unitig_0_quiver_consensus_502272_503708 or gnl_DSMZ_unitig_0_quiver_consensus_905766_904294

32. fatty-acid--CoA ligase (Iso-C17:0), EC 6.2.1.3
   ATP + CoA + fa11 → PPi + AMP + Iso-C17:0 CoA  (cytosol)
   Genes: gnl_DSMZ_unitig_0_quiver_consensus_1199479_1197977 or gnl_DSMZ_unitig_0_quiver_consensus_1282971_1281625 or gnl_DSMZ_unitig_0_quiver_consensus_502272_503708 or gnl_DSMZ_unitig_0_quiver_consensus_905766_904294

33. acyl coa transferase (c18:1(c9)), EC 6.2.1.3
   ATP + CoA + Oleate → PPi + H+ + AMP + cis-octadec-9-enoyl-coa  (cytosol)
   Genes: gnl_DSMZ_unitig_0_quiver_consensus_1199479_1197977 or gnl_DSMZ_unitig_0_quiver_consensus_1282971_1281625 or gnl_DSMZ_unitig_0_quiver_consensus_502272_503708 or gnl_DSMZ_unitig_0_quiver_consensus_905766_904294
   MetaNetX MNXR122919